AGORA2 Escherichia coli 97 0003: Fatty acid synthesis
Organism: Escherichia coli 97 0003
132 reactions and 13 genes.

- 10-methyl-trans-undec-2-enoyl-ACP + H+ + NADH => 10-methyl-undecanoyl-ACP + NAD+ in the cytosol. 10-methyl-trans-undec-2-enoyl-ACPNAD+ oxidoreductase (A-specific) (EC 1.3.1.9), encoded by EC970003_RS15040. MetaNetX MNXR27722.
- 10-methyl-undecanoyl-ACP + H+ + Malonyl-[acyl-carrier protein] => 12-methyl-3-oxo-tridecanoyl-ACP + acyl carrier protein + CO2 in the cytosol. 10-methyl-undecanoyl-ACPmalonyl-[acyl-carrier-protein] C-acyltransferase (decarboxylating) (EC 2.3.1.41), encoded by (EC970003_RS16800 or EC970003_RS16450) and EC970003_RS16470. MetaNetX MNXR47572.
- 12-methyl-3-oxo-tridecanoyl-ACP + H+ + NADPH <=> 12-methyl-3-hydroxy-tridecanoyl-ACP + NADP+ in the cytosol. 12-methyl-3-oxo-tridecanoyl-ACPNADP+ oxidoreductase (EC 1.1.1.100), encoded by EC970003_RS16460 or EC970003_RS16820. MetaNetX MNXR27700.
- acyl carrier protein + CO2 + H2O + Myristoyl-ACP (n-C14:0ACP) + 2 NADP+ => Dodecanoyl-ACP (n-C12:0ACP) + 3 H+ + Malonyl-[acyl-carrier protein] + 2 NADPH in the cytosol. Fatty-acyl-ACP synthase (n-C14:0ACP), reversed, no gene assigned. MetaNetX MNXR55397.
- Dodecanoyl-ACP (n-C12:0ACP) + H+ + Malonyl-[acyl-carrier protein] => 3-Oxotetradecanoyl-[acyl-carrier protein] + acyl carrier protein + CO2 in the cytosol. 3-oxoacyl-[acyl-carrier-protein] synthase (n-C14:0) (EC 2.3.1.41), encoded by ((EC970003_RS16800 or EC970003_RS16450) and EC970003_RS16470) or EC970003_RS09760. MetaNetX MNXR81382.
- 3-Oxotetradecanoyl-[acyl-carrier protein] + H+ + NADPH <=> (R)-3-Hydroxytetradecanoyl-[acyl-carrier protein] + NADP+ in the cytosol. 3-oxoacyl-[acyl-carrier-protein] reductase (n-C14:0) (EC 1.1.1.100), encoded by EC970003_RS16460 or EC970003_RS16820. MetaNetX MNXR68185.
- (R)-3-Hydroxytetradecanoyl-[acyl-carrier protein] => H2O + trans-Tetradec-2-enoyl-[acyl-carrier protein] in the cytosol. 3-hydroxyacyl-[acyl-carrier-protein] dehydratase (n-C14:0) (EC 4.2.1.59), no gene assigned. MetaNetX MNXR68170.
- H+ + NADH + trans-Tetradec-2-enoyl-[acyl-carrier protein] => Myristoyl-ACP (n-C14:0ACP) + NAD+ in the cytosol. enoyl-[acyl-carrier-protein] reductase (NADH) (n-C14:0) (EC 1.3.1.9), encoded by EC970003_RS15040. MetaNetX MNXR68773.
- H+ + Malonyl-[acyl-carrier protein] + Myristoyl-ACP (n-C14:0ACP) => 3-Oxohexadecanoyl-[acyl-carrier protein] + acyl carrier protein + CO2 in the cytosol. 3-oxoacyl-[acyl-carrier-protein] synthase (n-C16:0) (EC 2.3.1.41), encoded by (EC970003_RS16470 and (EC970003_RS16800 or EC970003_RS16450)) or EC970003_RS09760. MetaNetX MNXR81383.
- 3-Oxohexadecanoyl-[acyl-carrier protein] + H+ + NADPH <=> R-3-hydroxypalmitoyl-[acyl-carrier protein] + NADP+ in the cytosol. 3-oxoacyl-[acyl-carrier-protein] reductase (n-C16:0) (EC 1.1.1.100), encoded by EC970003_RS16820 or EC970003_RS16460. MetaNetX MNXR68186.
- R-3-hydroxypalmitoyl-[acyl-carrier protein] => H2O + trans-Hexadec-2-enoyl-[acyl-carrier protein] in the cytosol. 3-hydroxyacyl-[acyl-carrier-protein] dehydratase (n-C16:0) (EC 4.2.1.59), no gene assigned. MetaNetX MNXR68172.
- H+ + NADH + trans-Hexadec-2-enoyl-[acyl-carrier protein] => NAD+ + Palmitoyl-ACP (n-C16:0ACP) in the cytosol. enoyl-[acyl-carrier-protein] reductase (NADH) (n-C16:0) (EC 1.3.1.9), encoded by EC970003_RS15040. MetaNetX MNXR74372.
- H+ + Malonyl-[acyl-carrier protein] + Palmitoyl-ACP (n-C16:0ACP) => 3-Oxooctadecanoyl-[acyl-carrier protein] + acyl carrier protein + CO2 in the cytosol. 3-oxoacyl-[acyl-carrier-protein] synthase (n-C18:0) (EC 2.3.1.41), encoded by EC970003_RS16470 and (EC970003_RS16450 or EC970003_RS16800). MetaNetX MNXR79893.
- 3-Oxooctadecanoyl-[acyl-carrier protein] + H+ + NADPH <=> (R)-3-Hydroxyoctadecanoyl-[acyl-carrier protein] + NADP+ in the cytosol. 3-oxoacyl-[acyl-carrier-protein] reductase (n-C18:0) (EC 1.1.1.100), encoded by EC970003_RS16460 or EC970003_RS16820. MetaNetX MNXR27735.
- (R)-3-Hydroxyoctadecanoyl-[acyl-carrier protein] => H2O + trans-octadec-2-enoyl-[acyl-carrier protein] in the cytosol. 3-hydroxyacyl-[acyl-carrier-protein] dehydratase (n-C18:0) (EC 4.2.1.59), no gene assigned. MetaNetX MNXR27736.
- H+ + NADH + trans-octadec-2-enoyl-[acyl-carrier protein] => NAD+ + Octadecanoyl-ACP (n-C18:0ACP) in the cytosol. enoyl-[acyl-carrier-protein] reductase (NADH) (n-C18:0) (EC 1.3.1.9), encoded by EC970003_RS15040. MetaNetX MNXR27738.
- H+ + Malonyl-[acyl-carrier protein] + Octanoyl-ACP (n-C8:0ACP) => 3-Oxodecanoyl-[acyl-carrier protein] + acyl carrier protein + CO2 in the cytosol. 3-oxoacyl-[acyl-carrier-protein] synthase (n-C10:0) (EC 2.3.1.41), encoded by ((EC970003_RS16800 or EC970003_RS16450) and EC970003_RS16470) or EC970003_RS09760. MetaNetX MNXR81380.
- 3-Oxodecanoyl-[acyl-carrier protein] + H+ + NADPH <=> (R)-3-Hydroxydecanoyl-[acyl-carrier protein] + NADP+ in the cytosol. 3-oxoacyl-[acyl-carrier-protein] reductase (n-C10:0) (EC 1.1.1.100), encoded by EC970003_RS16460 or EC970003_RS16820. MetaNetX MNXR68183.
- (R)-3-Hydroxydecanoyl-[acyl-carrier protein] => H2O + trans-Dec-2-enoyl-[acyl-carrier protein] in the cytosol. 3-hydroxyacyl-[acyl-carrier-protein] dehydratase (n-C10:0) (EC 4.2.1.59), no gene assigned. MetaNetX MNXR68167.
- H+ + NADH + trans-Dec-2-enoyl-[acyl-carrier protein] => Decanoyl-ACP (n-C10:0ACP) + NAD+ in the cytosol. enoyl-[acyl-carrier-protein] reductase (NADH) (n-C10:0) (EC 1.3.1.9), encoded by EC970003_RS15040. MetaNetX MNXR68768.
- Decanoyl-ACP (n-C10:0ACP) + H+ + Malonyl-[acyl-carrier protein] => 3-Oxododecanoyl-[acyl-carrier protein] + acyl carrier protein + CO2 in the cytosol. 3-oxoacyl-[acyl-carrier-protein] synthase (n-C12:0) (EC 2.3.1.41), encoded by ((EC970003_RS16450 or EC970003_RS16800) and EC970003_RS16470) or EC970003_RS09760. MetaNetX MNXR81381.
- 3-Oxododecanoyl-[acyl-carrier protein] + H+ + NADPH <=> (R)-3-Hydroxydodecanoyl-[acyl-carrier protein] + NADP+ in the cytosol. 3-oxoacyl-[acyl-carrier-protein] reductase (n-C12:0) (EC 1.1.1.100), encoded by EC970003_RS16460 or EC970003_RS16820. MetaNetX MNXR68184.
- (R)-3-Hydroxydodecanoyl-[acyl-carrier protein] => H2O + trans-Dodec-2-enoyl-[acyl-carrier protein] in the cytosol. 3-hydroxyacyl-[acyl-carrier-protein] dehydratase (n-C12:0) (EC 4.2.1.59), no gene assigned. MetaNetX MNXR68168.
- H+ + NADH + trans-Dodec-2-enoyl-[acyl-carrier protein] => Dodecanoyl-ACP (n-C12:0ACP) + NAD+ in the cytosol. enoyl-[acyl-carrier-protein] reductase (NADH) (n-C12:0) (EC 1.3.1.9), encoded by EC970003_RS15040. MetaNetX MNXR68770.
- 10-methyl-dodecanoyl-ACP + H+ + Malonyl-[acyl-carrier protein] => 12-methyl-3-oxo-tetra-decanoyl-ACP + acyl carrier protein + CO2 in the cytosol. 10-methyl-dodecanoyl-ACPmalonyl-[acyl-carrier-protein] C-acyltransferase (decarboxylating) (EC 2.3.1.41), encoded by (EC970003_RS16450 or EC970003_RS16800) and EC970003_RS16470. MetaNetX MNXR47558.
- 12-methyl-3-oxo-tetra-decanoyl-ACP + H+ + NADPH <=> 12-methyl-3-hydroxy-tetra-decanoyl-ACP + NADP+ in the cytosol. 12-methyl-3-oxo-tetra-decanoyl-ACPNADP+ oxidoreductase (EC 1.1.1.100), encoded by EC970003_RS16820 or EC970003_RS16460. MetaNetX MNXR27650.
- 12-methyl-3-hydroxy-tetra-decanoyl-ACP => 12-methyl-trans-tetra-dec-2-enoyl-ACP + H2O in the cytosol. 12-methyl-3-hydroxy-tetra-decanoyl-ACP hydro-lyase (EC 4.2.1.59), no gene assigned. MetaNetX MNXR27651.
- 12-methyl-trans-tetra-dec-2-enoyl-ACP + H+ + NADH => 12-methyl-tetra-decanoyl-ACP + NAD+ in the cytosol. 12-methyl-trans-tetra-dec-2-enoyl-ACPNAD+ oxidoreductase (A-specific) (EC 1.3.1.9), encoded by EC970003_RS15040. MetaNetX MNXR27711.
- 12-methyl-tetra-decanoyl-ACP + H+ + Malonyl-[acyl-carrier protein] => 14-methyl-3-oxo-hexa-decanoyl-ACP + acyl carrier protein + CO2 in the cytosol. 12-methyl-tetra-decanoyl-ACPmalonyl-[acyl-carrier-protein] C-acyltransferase (decarboxylating) (EC 2.3.1.41), encoded by EC970003_RS16470 and (EC970003_RS16450 or EC970003_RS16800). MetaNetX MNXR47559.
- 14-methyl-3-oxo-hexa-decanoyl-ACP + H+ + NADPH <=> 14-methyl-3-hydroxy-hexa-decanoyl-ACP + NADP+ in the cytosol. 14-methyl-3-oxo-hexa-decanoyl-ACPNADP+ oxidoreductase (EC 1.1.1.100), encoded by EC970003_RS16460 or EC970003_RS16820. MetaNetX MNXR27654.
- 14-methyl-3-hydroxy-hexa-decanoyl-ACP => 14-methyl-trans-hexa-dec-2-enoyl-ACP + H2O in the cytosol. 14-methyl-3-hydroxy-hexa-decanoyl-ACP hydro-lyase (EC 4.2.1.59), no gene assigned. MetaNetX MNXR27655.
- 14-methyl-trans-hexa-dec-2-enoyl-ACP + H+ + NADH => 14-methyl-hexa-decanoyl-ACP + NAD+ in the cytosol. 14-methyl-trans-hexa-dec-2-enoyl-ACPNAD+ oxidoreductase (A-specific) (EC 1.3.1.9), encoded by EC970003_RS15040. MetaNetX MNXR27712.
- 11-methyl-dodecanoyl-ACP + H+ + Malonyl-[acyl-carrier protein] => 13-methyl-3-oxo-tetra-decanoyl-ACP + acyl carrier protein + CO2 in the cytosol. 11-methyl-dodecanoyl-ACPmalonyl-[acyl-carrier-protein] C-acyltransferase (decarboxylating) (EC 2.3.1.41), encoded by EC970003_RS16470 and (EC970003_RS16800 or EC970003_RS16450). MetaNetX MNXR47565.
- 13-methyl-3-oxo-tetra-decanoyl-ACP + H+ + NADPH <=> 13-methyl-3-hydroxy-tetra-decanoyl-ACP + NADP+ in the cytosol. 13-methyl-3-oxo-tetra-decanoyl-ACPNADP+ oxidoreductase (EC 1.1.1.100), encoded by EC970003_RS16460 or EC970003_RS16820. MetaNetX MNXR27675.
- 13-methyl-3-hydroxy-tetra-decanoyl-ACP => 13-methyl-trans-tetra-dec-2-enoyl-ACP + H2O in the cytosol. 13-methyl-3-hydroxy-tetra-decanoyl-ACP hydro-lyase (EC 4.2.1.59), no gene assigned. MetaNetX MNXR27676.
- 13-methyl-trans-tetra-dec-2-enoyl-ACP + H+ + NADH => 13-methyl-tetra-decanoyl-ACP + NAD+ in the cytosol. 13-methyl-trans-tetra-dec-2-enoyl-ACPNAD+ oxidoreductase (A-specific) (EC 1.3.1.9), encoded by EC970003_RS15040. MetaNetX MNXR27717.
- 13-methyl-tetra-decanoyl-ACP + H+ + Malonyl-[acyl-carrier protein] => 15-methyl-3-oxo-hexa-decanoyl-ACP + acyl carrier protein + CO2 in the cytosol. 13-methyl-tetra-decanoyl-ACPmalonyl-[acyl-carrier-protein] C-acyltransferase (decarboxylating) (EC 2.3.1.41), encoded by (EC970003_RS16800 or EC970003_RS16450) and EC970003_RS16470. MetaNetX MNXR47566.
- 15-methyl-3-oxo-hexa-decanoyl-ACP + H+ + NADPH <=> 15-methyl-3-hydroxy-hexa-decanoyl-ACP + NADP+ in the cytosol. 15-methyl-3-oxo-hexa-decanoyl-ACPNADP+ oxidoreductase (EC 1.1.1.100), encoded by EC970003_RS16820 or EC970003_RS16460. MetaNetX MNXR27679.
- 15-methyl-3-hydroxy-hexa-decanoyl-ACP => 15-methyl-trans-hexa-dec-2-enoyl-ACP + H2O in the cytosol. 15-methyl-3-hydroxy-hexa-decanoyl-ACP hydro-lyase (EC 4.2.1.59), no gene assigned. MetaNetX MNXR27680.
- 15-methyl-trans-hexa-dec-2-enoyl-ACP + H+ + NADH => 15-methyl-hexa-decanoyl-ACP + NAD+ in the cytosol. 15-methyl-trans-hexa-dec-2-enoyl-ACPNAD+ oxidoreductase (A-specific) (EC 1.3.1.9), encoded by EC970003_RS15040. MetaNetX MNXR27718.
- 12-methyl-tridecanoyl-ACP + H+ + Malonyl-[acyl-carrier protein] => 14-methyl-3-oxo-pentadecanoyl-ACP + acyl carrier protein + CO2 in the cytosol. 12-methyl-tridecanoyl-ACPmalonyl-[acyl-carrier-protein] C-acyltransferase (decarboxylating) (EC 2.3.1.41), encoded by (EC970003_RS16450 or EC970003_RS16800) and EC970003_RS16470. MetaNetX MNXR47573.
- 14-methyl-3-oxo-pentadecanoyl-ACP + H+ + NADPH <=> 14-methyl-3-hydroxy-pentadecanoyl-ACP + NADP+ in the cytosol. 14-methyl-3-oxo-pentadecanoyl-ACPNADP+ oxidoreductase (EC 1.1.1.100), encoded by EC970003_RS16820 or EC970003_RS16460. MetaNetX MNXR27704.
- 2-methylpropionyl-ACP,isobutyryl-ACP + H+ + Malonyl-[acyl-carrier protein] => 4-methyl-3-oxo-pentanoyl-ACP + acyl carrier protein + CO2 in the cytosol. 2-methylpropionyl-ACPmalonyl-[acyl-carrier-protein] C-acyltransferase (decarboxylating) (EC 2.3.1.41), encoded by (EC970003_RS16800 or EC970003_RS16450) and EC970003_RS16470. MetaNetX MNXR47568.
- 4-methyl-3-oxo-pentanoyl-ACP + H+ + NADPH <=> 4-methyl-3-hydroxy-pentanoyl-ACP + NADP+ in the cytosol. 4-methyl-3-oxo-pentanoyl-ACPNADP+ oxidoreductase (EC 1.1.1.100), encoded by EC970003_RS16460 or EC970003_RS16820. MetaNetX MNXR27684.
- 3-methylbutanoyl-ACP,isovaleryl-ACP + H+ + Malonyl-[acyl-carrier protein] => 5-methyl-3-oxo-hexanoyl-ACP + acyl carrier protein + CO2 in the cytosol. 3-methylbutanoyl-ACPmalonyl-[acyl-carrier-protein] C-acyltransferase (decarboxylating) (EC 2.3.1.41), encoded by EC970003_RS16470 and (EC970003_RS16800 or EC970003_RS16450). MetaNetX MNXR47561.
- 5-methyl-3-oxo-hexanoyl-ACP + H+ + NADPH <=> 5-methyl-3-hydroxy-hexanoyl-ACP + NADP+ in the cytosol. 5-methyl-3-oxo-hexanoyl-ACPNADP+ oxidoreductase (EC 1.1.1.100), encoded by EC970003_RS16460 or EC970003_RS16820. MetaNetX MNXR27659.
- 5-methyl-3-hydroxy-hexanoyl-ACP => 5-methyl-trans-hex-2-enoyl-ACP + H2O in the cytosol. 5-methyl-3-hydroxy-hexanoyl-ACP hydro-lyase (EC 4.2.1.59), no gene assigned. MetaNetX MNXR27660.
- 5-methyl-trans-hex-2-enoyl-ACP + H+ + NADH => 5-methyl-hexanoyl-ACP + NAD+ in the cytosol. 5-methyl-trans-hex-2-enoyl-ACPNAD+ oxidoreductase (A-specific) (EC 1.3.1.9), encoded by EC970003_RS15040. MetaNetX MNXR27713.
- 5-methyl-hexanoyl-ACP + H+ + Malonyl-[acyl-carrier protein] => 7-methyl-3-oxo-octanoyl-ACP + acyl carrier protein + CO2 in the cytosol. 5-methyl-hexanoyl-ACPmalonyl-[acyl-carrier-protein] C-acyltransferase (decarboxylating) (EC 2.3.1.41), encoded by (EC970003_RS16800 or EC970003_RS16450) and EC970003_RS16470. MetaNetX MNXR47562.
- 7-methyl-3-oxo-octanoyl-ACP + H+ + NADPH <=> 7-methyl-3-hydroxy-octanoyl-ACP + NADP+ in the cytosol. 7-methyl-3-oxo-octanoyl-ACPNADP+ oxidoreductase (EC 1.1.1.100), encoded by EC970003_RS16820 or EC970003_RS16460. MetaNetX MNXR27663.
- 7-methyl-3-hydroxy-octanoyl-ACP => 7-methyl-trans-oct-2-enoyl-ACP + H2O in the cytosol. 7-methyl-3-hydroxy-octanoyl-ACP hydro-lyase (EC 4.2.1.59), no gene assigned. MetaNetX MNXR27664.
- 7-methyl-trans-oct-2-enoyl-ACP + H+ + NADH => 7-methyl-octanoyl-ACP + NAD+ in the cytosol. 7-methyl-trans-oct-2-enoyl-ACPNAD+ oxidoreductase (A-specific) (EC 1.3.1.9), encoded by EC970003_RS15040. MetaNetX MNXR27714.
- 7-methyl-octanoyl-ACP + H+ + Malonyl-[acyl-carrier protein] => 9-methyl-3-oxo-decanoyl-ACP + acyl carrier protein + CO2 in the cytosol. 7-methyl-octanoyl-ACPmalonyl-[acyl-carrier-protein] C-acyltransferase (decarboxylating) (EC 2.3.1.41), encoded by EC970003_RS16470 and (EC970003_RS16450 or EC970003_RS16800). MetaNetX MNXR47563.
- 9-methyl-3-oxo-decanoyl-ACP + H+ + NADPH <=> 9-methyl-3-hydroxy-decanoyl-ACP + NADP+ in the cytosol. 9-methyl-3-oxo-decanoyl-ACPNADP+ oxidoreductase (EC 1.1.1.100), encoded by EC970003_RS16820 or EC970003_RS16460. MetaNetX MNXR27667.
- 9-methyl-3-hydroxy-decanoyl-ACP => 9-methyl-trans-dec-2-enoyl-ACP + H2O in the cytosol. 9-methyl-3-hydroxy-decanoyl-ACP hydro-lyase (EC 4.2.1.59), no gene assigned. MetaNetX MNXR27668.
- 9-methyl-trans-dec-2-enoyl-ACP + H+ + NADH => 9-methyl-decanoyl-ACP + NAD+ in the cytosol. 9-methyl-trans-dec-2-enoyl-ACPNAD+ oxidoreductase (A-specific) (EC 1.3.1.9), encoded by EC970003_RS15040. MetaNetX MNXR27715.
- 9-methyl-decanoyl-ACP + H+ + Malonyl-[acyl-carrier protein] => 11-methyl-3-oxo-dodecanoyl-ACP + acyl carrier protein + CO2 in the cytosol. 9-methyl-decanoyl-ACPmalonyl-[acyl-carrier-protein] C-acyltransferase (decarboxylating) (EC 2.3.1.41), encoded by (EC970003_RS16800 or EC970003_RS16450) and EC970003_RS16470. MetaNetX MNXR47564.
- 11-methyl-3-oxo-dodecanoyl-ACP + H+ + NADPH <=> 11-methyl-3-hydroxy-dodecanoyl-ACP + NADP+ in the cytosol. 11-methyl-3-oxo-dodecanoyl-ACPNADP+ oxidoreductase (EC 1.1.1.100), encoded by EC970003_RS16460 or EC970003_RS16820. MetaNetX MNXR27671.
- 11-methyl-3-hydroxy-dodecanoyl-ACP => 11-methyl-trans-dodec-2-enoyl-ACP + H2O in the cytosol. 11-methyl-3-hydroxy-dodecanoyl-ACP hydro-lyase (EC 4.2.1.59), no gene assigned. MetaNetX MNXR27672.
- 11-methyl-trans-dodec-2-enoyl-ACP + H+ + NADH => 11-methyl-dodecanoyl-ACP + NAD+ in the cytosol. 11-methyl-trans-dodec-2-enoyl-ACPNAD+ oxidoreductase (A-specific) (EC 1.3.1.9), encoded by EC970003_RS15040. MetaNetX MNXR27716.
- 2-methylbutanoyl-ACP,2-methylbutyryl-ACP + H+ + Malonyl-[acyl-carrier protein] => 4-methyl-3-oxo-hexanoyl-ACP + acyl carrier protein + CO2 in the cytosol. 4-methyl-3-oxo-hexanoyl-ACPmalonyl-[acyl-carrier-protein] C-acyltransferase (decarboxylating) (EC 2.3.1.41), encoded by EC970003_RS16470 and (EC970003_RS16800 or EC970003_RS16450). MetaNetX MNXR47554.
- 4-methyl-3-oxo-hexanoyl-ACP + H+ + NADPH <=> 4-methyl-3-hydroxy-hexanoyl-ACP + NADP+ in the cytosol. 4-methyl-3-oxo-hexanoyl-ACPNADP+ oxidoreductase (EC 1.1.1.100), encoded by EC970003_RS16460 or EC970003_RS16820. MetaNetX MNXR27634.
- 4-methyl-3-hydroxy-hexanoyl-ACP => 4-methyl-trans-hex-2-enoyl-ACP + H2O in the cytosol. 4-methyl-3-hydroxy-hexanoyl-ACP hydro-lyase (EC 4.2.1.59), no gene assigned. MetaNetX MNXR27635.
- 4-methyl-trans-hex-2-enoyl-ACP + H+ + NADH => 4-methyl-hexanoyl-ACP + NAD+ in the cytosol. 4-methyl-trans-hex-2-enoyl-ACPNAD+ oxidoreductase (A-specific) (EC 1.3.1.9), encoded by EC970003_RS15040. MetaNetX MNXR27707.
- 4-methyl-hexanoyl-ACP + H+ + Malonyl-[acyl-carrier protein] => 6-methyl-3-oxo-octanoyl-ACP + acyl carrier protein + CO2 in the cytosol. 4-methyl-hexanoyl-ACPmalonyl-[acyl-carrier-protein] C-acyltransferase (decarboxylating) (EC 2.3.1.41), encoded by EC970003_RS16470 and (EC970003_RS16450 or EC970003_RS16800). MetaNetX MNXR47555.
- 6-methyl-3-oxo-octanoyl-ACP + H+ + NADPH <=> 6-methyl-3-hydroxy-octanoyl-ACP + NADP+ in the cytosol. 6-methyl-3-oxo-octanoyl-ACPNADP+ oxidoreductase (EC 1.1.1.100), encoded by EC970003_RS16460 or EC970003_RS16820. MetaNetX MNXR27638.
- 6-methyl-3-hydroxy-octanoyl-ACP => 6-methyl-trans-oct-2-enoyl-ACP + H2O in the cytosol. 6-methyl-3-hydroxy-octanoyl-ACP hydro-lyase (EC 4.2.1.59), no gene assigned. MetaNetX MNXR27639.
- 6-methyl-trans-oct-2-enoyl-ACP + H+ + NADH => 6-methyl-octanoyl-ACP + NAD+ in the cytosol. 6-methyl-trans-oct-2-enoyl-ACPNAD+ oxidoreductase (A-specific) (EC 1.3.1.9), encoded by EC970003_RS15040. MetaNetX MNXR27708.
- 6-methyl-octanoyl-ACP + H+ + Malonyl-[acyl-carrier protein] => 8-methyl-3-oxo-decanoyl-ACP + acyl carrier protein + CO2 in the cytosol. 6-methyl-octanoyl-ACPmalonyl-[acyl-carrier-protein] C-acyltransferase (decarboxylating) (EC 2.3.1.41), encoded by (EC970003_RS16800 or EC970003_RS16450) and EC970003_RS16470. MetaNetX MNXR47556.
- 8-methyl-3-oxo-decanoyl-ACP + H+ + NADPH <=> 8-methyl-3-hydroxy-decanoyl-ACP + NADP+ in the cytosol. 8-methyl-3-oxo-decanoyl-ACPNADP+ oxidoreductase (EC 1.1.1.100), encoded by EC970003_RS16820 or EC970003_RS16460. MetaNetX MNXR27642.
- 8-methyl-3-hydroxy-decanoyl-ACP => 8-methyl-trans-dec-2-enoyl-ACP + H2O in the cytosol. 8-methyl-3-hydroxy-decanoyl-ACP hydro-lyase (EC 4.2.1.59), no gene assigned. MetaNetX MNXR27643.
- 8-methyl-trans-dec-2-enoyl-ACP + H+ + NADH => 8-methyl-decanoyl-ACP + NAD+ in the cytosol. 8-methyl-trans-dec-2-enoyl-ACPNAD+ oxidoreductase (A-specific) (EC 1.3.1.9), encoded by EC970003_RS15040. MetaNetX MNXR27709.
- 8-methyl-decanoyl-ACP + H+ + Malonyl-[acyl-carrier protein] => 10-methyl-3-oxo-dodecanoyl-ACP + acyl carrier protein + CO2 in the cytosol. 8-methyl-decanoyl-ACPmalonyl-[acyl-carrier-protein] C-acyltransferase (decarboxylating) (EC 2.3.1.41), encoded by (EC970003_RS16800 or EC970003_RS16450) and EC970003_RS16470. MetaNetX MNXR47557.
- 10-methyl-3-oxo-dodecanoyl-ACP + H+ + NADPH <=> 10-methyl-3-hydroxy-dodecanoyl-ACP + NADP+ in the cytosol. 10-methyl-3-oxo-dodecanoyl-ACPNADP+ oxidoreductase (EC 1.1.1.100), encoded by EC970003_RS16460 or EC970003_RS16820. MetaNetX MNXR27646.
- 10-methyl-3-hydroxy-dodecanoyl-ACP => 10-methyl-trans-dodec-2-enoyl-ACP + H2O in the cytosol. 10-methyl-3-hydroxy-dodecanoyl-ACP hydro-lyase (EC 4.2.1.59), no gene assigned. MetaNetX MNXR27647.
- 10-methyl-trans-dodec-2-enoyl-ACP + H+ + NADH => 10-methyl-dodecanoyl-ACP + NAD+ in the cytosol. 10-methyl-trans-dodec-2-enoyl-ACPNAD+ oxidoreductase (A-specific) (EC 1.3.1.9), encoded by EC970003_RS15040. MetaNetX MNXR27710.
- 4-methyl-pentanoyl-ACP + H+ + Malonyl-[acyl-carrier protein] => 6-methyl-3-oxo-heptanoyl-ACP + acyl carrier protein + CO2 in the cytosol. 4-methyl-pentanoyl-ACPmalonyl-[acyl-carrier-protein] C-acyltransferase (decarboxylating) (EC 2.3.1.41), encoded by EC970003_RS16470 and (EC970003_RS16800 or EC970003_RS16450). MetaNetX MNXR47569.
- 6-methyl-3-oxo-heptanoyl-ACP + H+ + NADPH <=> 6-methyl-3-hydroxy-heptanoyl-ACP + NADP+ in the cytosol. 6-methyl-3-oxo-heptanoyl-ACPNADP+ oxidoreductase (EC 1.1.1.100), encoded by EC970003_RS16460 or EC970003_RS16820. MetaNetX MNXR27688.
- Butyryl-ACP (n-C4:0ACP) + H+ + Malonyl-[acyl-carrier protein] => 3-Oxohexanoyl-[acyl-carrier protein] + acyl carrier protein + CO2 in the cytosol. 3-oxoacyl-[acyl-carrier-protein] synthase (n-C6:0) (EC 2.3.1.41), encoded by ((EC970003_RS16800 or EC970003_RS16450) and EC970003_RS16470) or EC970003_RS09760. MetaNetX MNXR81385.
- 3-Oxohexanoyl-[acyl-carrier protein] + H+ + NADPH <=> (R)-3-Hydroxyhexanoyl-[acyl-carrier protein] + NADP+ in the cytosol. 3-oxoacyl-[acyl-carrier-protein] reductase (n-C6:0) (EC 1.1.1.100), encoded by EC970003_RS16460 or EC970003_RS16820. MetaNetX MNXR68190.
- (R)-3-Hydroxyhexanoyl-[acyl-carrier protein] => H2O + trans-Hex-2-enoyl-[acyl-carrier protein] in the cytosol. 3-hydroxyacyl-[acyl-carrier-protein] dehydratase (n-C6:0) (EC 4.2.1.59), no gene assigned. MetaNetX MNXR68177.
- H+ + NADH + trans-Hex-2-enoyl-[acyl-carrier protein] => Hexanoyl-ACP (n-C6:0ACP) + NAD+ in the cytosol. enoyl-[acyl-carrier-protein] reductase (NADH) (n-C6:0) (EC 1.3.1.9), encoded by EC970003_RS15040. MetaNetX MNXR68780.
- H+ + Hexanoyl-ACP (n-C6:0ACP) + Malonyl-[acyl-carrier protein] => 3-Oxooctanoyl-[acyl-carrier protein] + acyl carrier protein + CO2 in the cytosol. 3-oxoacyl-[acyl-carrier-protein] synthase (n-C8:0) (EC 2.3.1.41), encoded by ((EC970003_RS16450 or EC970003_RS16800) and EC970003_RS16470) or EC970003_RS09760. MetaNetX MNXR81386.
- 3-Oxooctanoyl-[acyl-carrier protein] + H+ + NADPH <=> (R)-3-Hydroxyoctanoyl-[acyl-carrier protein] + NADP+ in the cytosol. 3-oxoacyl-[acyl-carrier-protein] reductase (n-C8:0) (EC 1.1.1.100), encoded by EC970003_RS16820 or EC970003_RS16460. MetaNetX MNXR68191.
- (R)-3-Hydroxyoctanoyl-[acyl-carrier protein] => H2O + trans-Oct-2-enoyl-[acyl-carrier protein] in the cytosol. 3-hydroxyacyl-[acyl-carrier-protein] dehydratase (n-C8:0) (EC 4.2.1.59), no gene assigned. MetaNetX MNXR68178.
- H+ + NADH + trans-Oct-2-enoyl-[acyl-carrier protein] => NAD+ + Octanoyl-ACP (n-C8:0ACP) in the cytosol. enoyl-[acyl-carrier-protein] reductase (NADH) (n-C8:0) (EC 1.3.1.9), encoded by EC970003_RS15040. MetaNetX MNXR68782.
- 6-methyl-heptanoyl-ACP + H+ + Malonyl-[acyl-carrier protein] => 8-methyl-3-oxo-nonanoyl-ACP + acyl carrier protein + CO2 in the cytosol. 6-methyl-heptanoyl-ACPmalonyl-[acyl-carrier-protein] C-acyltransferase (decarboxylating) (EC 2.3.1.41), encoded by EC970003_RS16470 and (EC970003_RS16450 or EC970003_RS16800). MetaNetX MNXR47570.
- 8-methyl-3-oxo-nonanoyl-ACP + H+ + NADPH <=> 8-methyl-3-hydroxy-nonanoyl-ACP + NADP+ in the cytosol. 8-methyl-3-oxo-nonanoyl-ACPNADP+ oxidoreductase (EC 1.1.1.100), encoded by EC970003_RS16820 or EC970003_RS16460. MetaNetX MNXR27692.
- 8-methyl-nonanoyl-ACP + H+ + Malonyl-[acyl-carrier protein] => 10-methyl-3-oxo-undecanoyl-ACP + acyl carrier protein + CO2 in the cytosol. 8-methyl-nonanoyl-ACPmalonyl-[acyl-carrier-protein] C-acyltransferase (decarboxylating) (EC 2.3.1.41), encoded by (EC970003_RS16450 or EC970003_RS16800) and EC970003_RS16470. MetaNetX MNXR47571.
- 10-methyl-3-oxo-undecanoyl-ACP + H+ + NADPH <=> 10-methyl-3-hydroxy-undecanoyl-ACP + NADP+ in the cytosol. 10-methyl-3-oxo-undecanoyl-ACPNADP+ oxidoreductase (EC 1.1.1.100), encoded by EC970003_RS16460 or EC970003_RS16820. MetaNetX MNXR27696.
- Acetyl-ACP + H+ + Malonyl-[acyl-carrier protein] => acyl carrier protein + Acetoacetyl-ACP + CO2 in the cytosol. beta-ketoacyl-ACP synthase (EC 2.3.1.41), encoded by (EC970003_RS16470 and (EC970003_RS16450 or EC970003_RS16800)) or EC970003_RS09760. MetaNetX MNXR83172.
- Acetoacetyl-ACP + H+ + NADPH <=> (3R)-3-Hydroxyacyl-[acyl-carrier protein] + NADP+ in the cytosol. 3-oxoacyl-[acyl-carrier-protein] reductase (n-C4:0) (EC 1.1.1.100), encoded by EC970003_RS16820 or EC970003_RS16460. MetaNetX MNXR74285.
- (3R)-3-Hydroxyacyl-[acyl-carrier protein] => But-2-enoyl-[acyl-carrier protein] + H2O in the cytosol. 3-hydroxyacyl-[acyl-carrier-protein] dehydratase (n-C4:0) (EC 4.2.1.59), no gene assigned. MetaNetX MNXR71008.
- But-2-enoyl-[acyl-carrier protein] + H+ + NADH => Butyryl-ACP (n-C4:0ACP) + NAD+ in the cytosol. enoyl-[acyl-carrier-protein] reductase (NADH) (n-C4:0) (EC 1.3.1.9), encoded by EC970003_RS15040.
- 12-methyl-trans-tridec-2-enoyl-ACP + H+ + NADH => 12-methyl-tridecanoyl-ACP + NAD+ in the cytosol. 12-methyl-trans-tridec-2-enoyl-ACPNAD+ oxidoreductase (A-specific) (EC 1.3.1.9), encoded by EC970003_RS15040. MetaNetX MNXR27723.
- 14-methyl-trans-pentadec-2-enoyl-ACP + H+ + NADH => 14-methyl-pentadecanoyl-ACP + NAD+ in the cytosol. 14-methyl-trans-pentadec-2-enoyl-ACPNAD+ oxidoreductase (A-specific) (EC 1.3.1.9), encoded by EC970003_RS15040. MetaNetX MNXR27724.
- 4-methyl-trans-pent-2-enoyl-ACP + H+ + NADH => 4-methyl-pentanoyl-ACP + NAD+ in the cytosol. 4-methyl-trans-pent-2-enoyl-ACPNAD+ oxidoreductase (A-specific) (EC 1.3.1.9), encoded by EC970003_RS15040. MetaNetX MNXR27719.
- 6-methyl-trans-hept-2-enoyl-ACP + H+ + NADH => 6-methyl-heptanoyl-ACP + NAD+ in the cytosol. 6-methyl-trans-hept-2-enoyl-ACPNAD+ oxidoreductase (A-specific) (EC 1.3.1.9), encoded by EC970003_RS15040. MetaNetX MNXR27720.
- 8-methyl-trans-non-2-enoyl-ACP + H+ + NADH => 8-methyl-nonanoyl-ACP + NAD+ in the cytosol. 8-methyl-trans-non-2-enoyl-ACPNAD+ oxidoreductase (A-specific) (EC 1.3.1.9), encoded by EC970003_RS15040. MetaNetX MNXR27721.
- 2-Methylprop-2-enoyl-CoA + H2O => (S)-3-Hydroxyisobutyryl-CoA in the cytosol. 3-hydroxyacyl-CoA dehydratase (3-hydroxyisobutyryl-CoA) (EC 4.2.1.17), encoded by EC970003_RS02325 or EC970003_RS09675. MetaNetX MNXR32870.
- 2-methylcrotonoyl-CoA(4-) + H2O <=> (2S,3S)-3-hydroxy-2-methylbutanoyl-CoA(4-) in the cytosol. 2-Methylprop-2-enoyl-CoA (2-Methylbut-2-enoyl-CoA) (EC 4.2.1.17), encoded by EC970003_RS09675 or EC970003_RS02325. MetaNetX MNXR1873.
- (2S,3S)-3-hydroxy-2-methylbutanoyl-CoA(4-) + NAD+ <=> 2-methylacetoacetyl-CoA(4-) + H+ + NADH in the cytosol. 3-hydroxyacyl-CoA dehydrogenase (2-Methylacetoacetyl-CoA) (EC 1.1.1.35), encoded by (unknown gene and (EC970003_RS02325 or EC970003_RS09675)) or (EC970003_RS09675 or EC970003_RS02325). MetaNetX MNXR2909.
- ATP + CoA + tetradecanoate (n-C14:0) => AMP + Diphosphate + Tetradecanoyl-CoA (n-C14:0CoA) in the cytosol. Fatty-Acid- Coenzyme A Ligase (Tetradecanoate) (EC 6.2.1.3), encoded by EC970003_RS12680 or WP_000954308.1.
- ATP + CoA + Hexadecanoate (n-C16:0) => AMP + Palmitoyl-CoA (n-C16:0CoA) + Diphosphate in the cytosol. C160 Fatty Acid Activation (EC 6.2.1.3), encoded by EC970003_RS12680 or WP_000954308.1.
- ATP + CoA + Hexadecenoate (n-C16:1) <=> AMP + Hexadecenoyl-CoA (n-C16:1CoA) + Diphosphate in the cytosol. Fatty-Acid- Coenzyme A Ligase (Hexadecenoate), encoded by EC970003_RS12680 or WP_000954308.1. MetaNetX MNXR99156.
- ATP + CoA + octadecanoate (n-C18:0) => AMP + Diphosphate + Stearoyl-CoA (n-C18:0CoA) in the cytosol. C180 Fatty Acid Activation (EC 6.2.1.3), encoded by WP_000954308.1 or EC970003_RS12680.
- ATP + CoA + octadecenoate (n-C18:1) => AMP + Octadecenoyl-CoA (n-C18:1CoA) + Diphosphate in the cytosol. C181 Fatty Acid Activation (EC 6.2.1.3), encoded by WP_000954308.1 or EC970003_RS12680.
- ATP + CoA + Fatty acid (Anteiso-C15:0) <=> fa4coa,Anteiso-C15:0 CoA Anteisopentadecanoyl-CoA + AMP + Diphosphate in the cytosol. fatty-acid--CoA ligase (ANTEISO15) (EC 6.2.1.3), encoded by EC970003_RS12680 or WP_000954308.1. MetaNetX MNXR27602.
- ATP + CoA + Fatty acid (Anteiso-C17:0) <=> fa12coa,Anteiso-C17:0 CoA Anteisoheptadecanoyl-CoA + AMP + Diphosphate in the cytosol. fatty-acid--CoA ligase (ANTEISO17) (EC 6.2.1.3), encoded by EC970003_RS12680 or WP_000954308.1. MetaNetX MNXR27605.
- ATP + CoA + Fatty acid (Iso-C14:0) <=> AMP + fa1coa,Iso-C14:0 CoA Isotetradecanoyl-CoA + Diphosphate in the cytosol. fatty-acid--CoA ligase (ISO14) (EC 6.2.1.3), encoded by WP_000954308.1 or EC970003_RS12680. MetaNetX MNXR27601.
- ATP + CoA + Fatty acid (Iso-C15:0) <=> AMP + fa3coa,Iso-C15:0 CoA Isopentadecanoyl-CoA + Diphosphate in the cytosol. fatty-acid--CoA ligase (ISO15) (EC 6.2.1.3), encoded by EC970003_RS12680 or WP_000954308.1. MetaNetX MNXR27603.
- ATP + CoA + Fatty acid (iso-C16:0) <=> AMP + fa6coa,Iso-C16:0 CoA Isohexadecanoyl-CoA + Diphosphate in the cytosol. fatty-acid--CoA ligase (ISO16) (EC 6.2.1.3), encoded by WP_000954308.1 or EC970003_RS12680. MetaNetX MNXR27604.
- ATP + CoA + Fatty acid (Iso-C17:0) <=> AMP + fa11coa, Iso-C17:0 CoA Isoheptadecanoyl-CoA + Diphosphate in the cytosol. fatty-acid--CoA ligase (ISO17) (EC 6.2.1.3), encoded by EC970003_RS12680 or WP_000954308.1. MetaNetX MNXR27606.
- Acetoacetyl-CoA + H+ + NADH <=> (S)-3-hydroxybutanoyl-CoA(4-) + NAD+ in the cytosol. 3-hydroxyacyl-CoA dehydrogenase (acetoacetyl-CoA) (EC 1.1.1.35), encoded by ((EC970003_RS02325 or EC970003_RS09675) and unknown gene) or (EC970003_RS09675 or EC970003_RS02325). MetaNetX MNXR2899.
- (S)-3-hydroxybutanoyl-CoA(4-) <=> crotonoyl-CoA(4-) + H2O in the cytosol. 3-hydroxyacyl-CoA dehydratase (3-hydroxybutanoyl-CoA) (EC 4.2.1.17), encoded by EC970003_RS09675 or EC970003_RS02325. MetaNetX MNXR1863.
- 3-Oxohexanoyl-CoA + H+ + NADH <=> (S)-3-Hydroxyhexanoyl-CoA + NAD+ in the cytosol. 3-hydroxyacyl-CoA dehydrogenase (3-oxohexanoyl-CoA) (EC 1.1.1.35), encoded by (unknown gene and (EC970003_RS09675 or EC970003_RS02325)) or (EC970003_RS02325 or EC970003_RS09675). MetaNetX MNXR2901.
- 3-Oxooctanoyl-CoA + H+ + NADH <=> (S)-3-Hydroxyoctanoyl-CoA + NAD+ in the cytosol. 3-hydroxyacyl-CoA dehydrogenase (3-oxooctanoyl-CoA) (EC 1.1.1.35), encoded by ((EC970003_RS09675 or EC970003_RS02325) and unknown gene) or (EC970003_RS09675 or EC970003_RS02325). MetaNetX MNXR2902.
- (S)-3-Hydroxyoctanoyl-CoA <=> H2O + trans-Oct-2-enoyl-CoA in the cytosol. 3-hydroxyacyl-CoA dehydratase (3-hydroxyoctanoyl-CoA) (EC 4.2.1.17), encoded by EC970003_RS09675 or EC970003_RS02325. MetaNetX MNXR1867.
- 3-Oxodecanoyl-CoA + H+ + NADH <=> (S)-3-Hydroxydecanoyl-CoA + NAD+ in the cytosol. 3-hydroxyacyl-CoA dehydrogenase (3-oxodecanoyl-CoA) (EC 1.1.1.35), encoded by ((EC970003_RS09675 or EC970003_RS02325) and unknown gene) or (EC970003_RS09675 or EC970003_RS02325). MetaNetX MNXR2903.
- (S)-3-Hydroxydecanoyl-CoA <=> trans-Dec-2-enoyl-CoA + H2O in the cytosol. 3-hydroxyacyl-CoA dehydratase (3-hydroxydecanoyl-CoA) (EC 4.2.1.17), encoded by EC970003_RS09675 or EC970003_RS02325. MetaNetX MNXR1868.
- 3-Oxododecanoyl-CoA + H+ + NADH <=> (S)-3-Hydroxydodecanoyl-CoA + NAD+ in the cytosol. 3-hydroxyacyl-CoA dehydrogenase (3-oxododecanoyl-CoA) (EC 1.1.1.35), encoded by ((EC970003_RS09675 or EC970003_RS02325) and unknown gene) or (EC970003_RS02325 or EC970003_RS09675). MetaNetX MNXR2904.
- (S)-3-Hydroxydodecanoyl-CoA <=> trans-Dodec-2-enoyl-CoA + H2O in the cytosol. 3-hydroxyacyl-CoA dehydratase (3-hydroxydodecanoyl-CoA) (EC 4.2.1.17), encoded by EC970003_RS02325 or EC970003_RS09675. MetaNetX MNXR1869.
- 3-Oxotetradecanoyl-CoA + H+ + NADH <=> (S)-3-Hydroxytetradecanoyl-CoA + NAD+ in the cytosol. 3-hydroxyacyl-CoA dehydrogenase (3-oxotetradecanoyl-CoA) (EC 1.1.1.35), encoded by (unknown gene and (EC970003_RS09675 or EC970003_RS02325)) or (EC970003_RS02325 or EC970003_RS09675). MetaNetX MNXR2905.
- (S)-3-Hydroxytetradecanoyl-CoA <=> H2O + trans-Tetradec-2-enoyl-CoA in the cytosol. 3-hydroxyacyl-CoA dehydratase (3-hydroxytetradecanoyl-CoA) (EC 4.2.1.17), encoded by EC970003_RS09675 or EC970003_RS02325. MetaNetX MNXR1870.
- 3-oxopalmitoyl-CoA(4-) + H+ + NADH <=> (S)-3-Hydroxyhexadecanoyl-CoA + NAD+ in the cytosol. 3-hydroxyacyl-CoA dehydrogenase (3-oxohexadecanoyl-CoA) (EC 1.1.1.35), encoded by ((EC970003_RS09675 or EC970003_RS02325) and unknown gene) or (EC970003_RS09675 or EC970003_RS02325). MetaNetX MNXR2906.
- (S)-3-Hydroxyhexadecanoyl-CoA <=> H2O + trans-Hexadec-2-enoyl-CoA in the cytosol. 3-hydroxyacyl-CoA dehydratase (3-hydroxyhexadecanoyl-CoA) (EC 4.2.1.17), encoded by EC970003_RS02325 or EC970003_RS09675. MetaNetX MNXR1871.
- (3S)-3-Hydroxyadipyl-CoA + NAD+ => H+ + NADH + 3-Oxoadipyl-CoA in the cytosol. 3-hydroxyadipyl-CoA dehydrogenase (NADH) (EC 1.1.1.35), encoded by (unknown gene and (EC970003_RS02325 or EC970003_RS09675)) or (EC970003_RS09675 or EC970003_RS02325). MetaNetX MNXR60328.
- docosanoylcoa + H2O <=> CoA + Behenic acid + H+ in the cytosol. Palmitoyl Coenzyme A Hydrolase, encoded by EC970003_RS20920 or EC970003_RS10575. MetaNetX MNXR103463.
- H2O + tetracosanoyl-CoA (n-C24:0CoA) <=> CoA + H+ + lignocerate in the cytosol. Palmitoyl Coenzyme A Hydrolase (EC 3.1.2.2), encoded by EC970003_RS20920 or EC970003_RS10575.
- H2O + nervonyl coenzyme A <=> CoA + H+ + nervonate in the cytosol. RE3237, encoded by EC970003_RS10575 or EC970003_RS20920. MetaNetX MNXR103843.
- 11-cis-eicosenoyl-CoA + H2O <=> Eicosenoic acid + CoA + H+ in the cytosol. RE3238, encoded by EC970003_RS10575 or EC970003_RS20920. MetaNetX MNXR103844.
- cis-13-docosenoyl-CoA + H2O <=> CoA + docosenoic acid (C22:1) + H+ in the cytosol. RE3239, encoded by EC970003_RS10575 or EC970003_RS20920. MetaNetX MNXR103845.